One subsystem of Lactobacillus paracasei subsp. paracasei Lpp37 (Tjmoutinho/Lactobacillus), a genome-scale metabolic model of Lacticaseibacillus paracasei subsp. paracasei Lpp37: 11 reactions and 14 genes.
The model file names no subsystems; reactions are grouped by the subsystem or pathway that their identifiers have in BiGG, VMH, KEGG or MetaCyc, so a group may be only a fragment of its pathway.

reaction | equation | compartment | EC | gene rule | PMID
N-Acetyl-D-glucosamine 1-phosphate 1,6-phosphomutase | N-Acetyl-D-glucosamine 6-phosphate ⇌ N-Acetyl-D-glucosamine1-phosphate | cytosol | 5.4.2.3 | 1256210_._3_._peg_._1181 or 1256210_._3_._peg_._278 | -
UTP:N-acetyl-alpha-D-glucosamine-1-phosphate uridylyltransferase | UTP + N-Acetyl-D-glucosamine1-phosphate ⇌ PPi + UDP-N-acetylglucosamine | cytosol | 2.7.7.23 | (1256210_._3_._peg_._1461 and 1256210_._3_._peg_._1461) or 1256210_._3_._peg_._674 | -
UDP-N-acetyl-D-glucosamine 4-epimerase | UDP-N-acetylglucosamine ⇌ UDP-N-acetyl-D-galactosamine | cytosol | 5.1.3.2, 5.1.3.7 | 1256210_._3_._peg_._2545 or 1256210_._3_._peg_._58 | -
Phosphoenolpyruvate:UDP-N-acetyl-D-glucosamine 1-carboxyvinyl-transferase | UDP-N-acetylglucosamine + Phosphoenolpyruvate ⇌ Phosphate + UDP-N-acetylglucosamine enolpyruvate | cytosol | 2.5.1.7 | 1256210_._3_._peg_._2702 | -
UDP-N-acetylmuramate:NADP+ oxidoreductase | NADP + UDP-MurNAc ⇌ NADPH + H+ + UDP-N-acetylglucosamine enolpyruvate | cytosol | 1.1.1.158, 1.3.1.98 | 1256210_._3_._peg_._245 | -
UDP-N-acetyl-D-glucosamine 2-epimerase | UDP-N-acetylglucosamine → UDP-N-acetyl-D-mannosamine | cytosol | 5.1.3.14 | - | -
N-Acetyl-D-glucosamine-6-phosphate amidohydrolase | H2O + N-Acetyl-D-glucosamine 6-phosphate ⇌ Acetate + D-Glucosamine phosphate | cytosol | 3.5.1.25 | 1256210_._3_._peg_._2128 or 1256210_._3_._peg_._411 | -
D-glucosamine-6-phosphate aminohydrolase (ketol isomerizing) | H2O + D-Glucosamine phosphate → NH3 + D-fructose-6-phosphate | cytosol | 3.5.99.6 | 1256210_._3_._peg_._613 | -
D-Glucosamine 1-phosphate 1,6-phosphomutase | D-Glucosamine1-phosphate ⇌ D-Glucosamine phosphate | cytosol | 5.4.2.10 | 1256210_._3_._peg_._227 or 1256210_._3_._peg_._2334 | -
Acetyl-CoA:D-glucosamine-1-phosphate N-acetyltransferase | Acetyl-CoA + D-Glucosamine1-phosphate → CoA + H+ + N-Acetyl-D-glucosamine1-phosphate | cytosol | 2.3.1.157 | 1256210_._3_._peg_._1461 and 1256210_._3_._peg_._1461 | -
ATP:D-galacturonate 1-phosphotransferase | ATP + D-Galacturonate ⇌ ADP + H+ + D-Galacturonate 1-phosphate | cytosol | 2.7.1.44 | 1256210_._3_._peg_._2363 | -

Subsystem: Amino sugar and nucleotide sugar metabolism